# Cardiolipin Biosynthesis CL(18:1(9Z)/18:2(9Z,12Z)/20:3(11Z,14Z,17Z)/16:0) (SMP0214875)

Organism: Homo sapiens
Category: Metabolite Pathway / Metabolic

## Reactions among these elements
1. Dihydroxyacetone phosphate + NADH => Glycerol 3-phosphate + NAD; catalyst: Glycerol-3-phosphate dehydrogenase [NAD(+)], cytoplasmic (GPD1)
2. Oleoyl-CoA + Glycerol 3-phosphate => Coenzyme A + LysoPA(18:1(9Z)/0:0); catalyst: Glycerol-3-phosphate acyltransferase (GPAM), glycerol-3-phosphate acyltransferase
3. LysoPA(18:1(9Z)/0:0) + Linoleoyl-CoA => PA(18:1(9Z)/18:2(9Z,12Z)) + Coenzyme A; catalyst: 1-Acyl-sn-glycerol-3-phosphate acyltransferase epsilon (AGPAT5)
4. Cytidine triphosphate + PA(18:1(9Z)/18:2(9Z,12Z)) => Pyrophosphate + CDP-DG(18:1(9Z)/18:2(9Z,12Z)); catalyst: Phosphatidate cytidylyltransferase 2 (CDS2)
5. CDP-DG(18:1(9Z)/18:2(9Z,12Z)) + Glycerol 3-phosphate => PGP(18:1(9Z)/18:2(9Z,12Z)) + Cytidine monophosphate; catalyst: CDP-diacylglycerol--glycerol-3-phosphate 3-phosphatidyltransferase, mitochondrial (PGS1)

## Proteins
Glycerol-3-phosphate dehydrogenase [NAD(+)], cytoplasmic (GPD1, P21695); 1-Acyl-sn-glycerol-3-phosphate acyltransferase epsilon (AGPAT5, Q9NUQ2); Phosphatidate cytidylyltransferase 2 (CDS2, O95674); CDP-diacylglycerol--glycerol-3-phosphate 3-phosphatidyltransferase, mitochondrial (PGS1, Q32NB8); Phosphatidylglycerophosphatase and protein-tyrosine phosphatase 1 (PTPMT1, Q8WUK0); Cardiolipin synthase (CRLS1, Q9UJA2); Glycerol-3-phosphate acyltransferase

## Genes in the diagram
GPAM

## Metabolites
CDP-DG(18:1(9Z)/18:2(9Z,12Z)); Coenzyme A; Cytidine monophosphate; Cytidine triphosphate; Dihydroxyacetone phosphate; Glycerol 3-phosphate; Hydrogen Ion; Linoleoyl-CoA; LysoPA(18:1(9Z)/0:0); NAD; NADH; Oleoyl-CoA; PA(18:1(9Z)/18:2(9Z,12Z)); PG(16:0/16:0); PGP(18:1(9Z)/18:2(9Z,12Z)); Phosphate; Pyrophosphate; Water

## Description
Cardiolipin (CL) is an important component of the inner mitochondrial membrane where it constitutes about 20% of the total lipid composition. It is essential for the optimal function of numerous enzymes that are involved in mitochondrial energy metabolism (Wikipedia). Cardiolipin biosynthesis occurs mainly in the mitochondria, but there also exists an alternative synthesis route for CDP-diacylglycerol that takes place in the endoplasmic reticulum. This second route may supplement this pathway. All membrane-localized enzymes are coloured dark green in the image. First, dihydroxyacetone phosphate (or glycerone phosphate) from glycolysis is used by the cytosolic enzyme glycerol-3-phosphate dehydrogenase [NAD(+)] to synthesize sn-glycerol 3-phosphate. Second, the mitochondrial outer membrane enzyme glycerol-3-phosphate acyltransferase esterifies an acyl-group to the sn-1 position of sn-glycerol 3-phosphate to form 1-acyl-sn-glycerol 3-phosphate (lysophosphatidic acid or LPA). Third, the enzyme 1-acyl-sn-glycerol-3-phosphate acyltransferase converts LPA into phosphatidic acid (PA or 1,2-diacyl-sn-glycerol 3-phosphate) by esterifying an acyl-group to the sn-2 position of the glycerol backbone. PA is then transferred to the inner mitochondrial membrane to continue cardiolipin synthesis. Fourth, magnesium-dependent phosphatidate cytidylyltransferase catalyzes the conversion of PA into CDP-diacylglycerol. Fifth, CDP-diacylglycerol--glycerol-3-phosphate 3-phosphatidyltransferase synthesizes phosphatidylglycerophosphate (PGP). Sixth, phosphatidylglycerophosphatase and protein-tyrosine phosphatase dephosphorylates PGP to form phosphatidylglycerol (PG). Last, cardiolipin synthase catalyzes the synthesis of cardiolipin by transferring a phosphatidyl group from a second CDP-diacylglycerol to PG. It requires a divalent metal cation cofactor.

## References
PMID 16678169, PMID 21173190, PMID 22409430, PMID 18238778, PMID 16460752, PMID 24549054, PMID 7772607, PMID 14702039, PMID 17974005